zebraGEM2_model (sysbiolux/IDARE-QuickStart): Transport, Mitochondrial
Organism: an organism or community that the file does not name
136 reactions and 22 genes.
The model file names no subsystems; reactions are grouped by the subsystem or pathway that their identifiers have in BiGG, VMH, KEGG or MetaCyc, so a group may be only a fragment of its pathway.

1. Transport of Hydroxyproline [mitochondrial membrane]
   Trans 4 Hydroxy L proline C5H9NO3 [cytoplasm] -> Trans 4 Hydroxy L proline C5H9NO3 [mitochondrial matrix]

2. Transport of dCMP [mitochondrial membrane]
   DCMP [cytoplasm] -> DCMP [mitochondrial matrix]

3. Transport of Indole-3-acetaldehyde [mitochondrial membrane]
   Indole 3 acetaldehyde C10H9NO [cytoplasm] -> Indole 3 acetaldehyde C10H9NO [mitochondrial matrix]

4. 10-Formyltetrahydrofolate mitochondrial transport via diffusion
   10-Formyltetrahydrofolate [cytoplasm] <-> 10-Formyltetrahydrofolate [mitochondrial matrix]

5. Oxygen mitochondrial transport via diffusion
   O2 [cytoplasm] -> O2 [mitochondrial matrix]

6. bicarbonate transport, free diffusion
   Bicarbonate [cytoplasm] <-> 3 Bicarbonate [mitochondrial matrix]

7. 4-aminobutanoate mitochondrial transport via diffusion
   4-Aminobutanoate [cytoplasm] <-> 4-Aminobutanoate [mitochondrial matrix]

8. 4-methyl-2-oxopentanoate mitochondrial transport via proton symport
   4-Methyl-2-oxopentanoate [cytoplasm] + H+ [cytoplasm] -> 4-Methyl-2-oxopentanoate [mitochondrial matrix] + H+ [mitochondrial matrix]

9. Acetoacetate mitochondrial transport via H+ symport
   Acetoacetate [cytoplasm] + H+ [cytoplasm] <-> Acetoacetate [mitochondrial matrix] + H+ [mitochondrial matrix]
   Genes: slc16a1b

10. acetaldehyde mitochondrial diffusion
   Acetaldehyde [mitochondrial matrix] <-> Acetaldehyde [cytoplasm]

11. acetate mitochondrial transport via proton symport
   Acetate [cytoplasm] + H+ [cytoplasm] <-> Acetate [mitochondrial matrix] + H+ [mitochondrial matrix]

12. adenosine facilated transport in mitochondria
   Adenosine [cytoplasm] <-> Adenosine [mitochondrial matrix]
   Genes: slc29a1a

13. S-Adenosyl-L-methionine reversible transport, mitochondrial
   S-Adenosyl-L-homocysteine [mitochondrial matrix] + S-Adenosyl-L-methionine [cytoplasm] <-> S-Adenosyl-L-homocysteine [cytoplasm] + S-Adenosyl-L-methionine [mitochondrial matrix]
   Genes: slc25a26

14. arginine mitochondrial transport via ornithine carrier
   L-Arginine [cytoplasm] + H+ [mitochondrial matrix] <-> L-Arginine [mitochondrial matrix] + H+ [cytoplasm]
   Genes: slc25a15a

15. L-asparagine transport, mitochondrial
   L-Asparagine [cytoplasm] -> L-Asparagine [mitochondrial matrix]

16. ADP/ATP transporter, mitochondrial, EC 2.7.4.6
   ADP [cytoplasm] + ATP [mitochondrial matrix] -> ADP [mitochondrial matrix] + ATP [cytoplasm]
   Genes: slc25a5 or slc25a6 or slc25a4

17. Beta-alanine reversible mitochondrial transport (diffusion)
   Beta-Alanine [cytoplasm] <-> Beta-Alanine [mitochondrial matrix]

18. (R)-3-Hydroxybutanoate mitochondrial transport via H+ symport
   (R)-3-Hydroxybutanoate [cytoplasm] + H+ [cytoplasm] <-> (R)-3-Hydroxybutanoate [mitochondrial matrix] + H+ [mitochondrial matrix]

19. Biotin reversible transport via proton symport, mitochondria
   Biotin [cytoplasm] + H+ [cytoplasm] <-> Biotin [mitochondrial matrix] + H+ [mitochondrial matrix]
   Genes: slc16a1b

20. choline transport via diffusion (cytosol to mitochondria)
   Choline [cytoplasm] <-> Choline [mitochondrial matrix]

21. cholesterol intracellular transport
   Chsterol c [lysosomal lumen] <-> Chsterol c [mitochondrial matrix]

22. citrate transport, mitochondrial
   Citrate [cytoplasm] + Phosphoenolpyruvate [mitochondrial matrix] <-> Citrate [mitochondrial matrix] + Phosphoenolpyruvate [cytoplasm]
   Genes: slc25a1b

23. citrate transport, mitochondrial
   Citrate [cytoplasm] + L-Malate [mitochondrial matrix] <-> Citrate [mitochondrial matrix] + L-Malate [cytoplasm]
   Genes: slc25a1b

24. alpha-ketoglutarate/malate transporter
   2-Oxoglutarate [mitochondrial matrix] + L-Malate [cytoplasm] <-> 2-Oxoglutarate [cytoplasm] + L-Malate [mitochondrial matrix]
   Genes: slc25a11

25. Malate:sulfite antiport, mitochondrial
   L-Malate [cytoplasm] + Sulfite [mitochondrial matrix] <-> L-Malate [mitochondrial matrix] + Sulfite [cytoplasm]
   Genes: si:ch1073-100f3.2

26. Malate:sulfate antiport, mitochondrial
   L-Malate [cytoplasm] + Sulfate [mitochondrial matrix] <-> L-Malate [mitochondrial matrix] + Sulfate [cytoplasm]
   Genes: si:ch1073-100f3.2

27. Malate:thiosulfate antiport, mitochondrial
   L-Malate [cytoplasm] + Thiosulfate [mitochondrial matrix] <-> L-Malate [mitochondrial matrix] + Thiosulfate [cytoplasm]
   Genes: si:ch1073-100f3.2

28. malate transport, mitochondrial
   L-Malate [cytoplasm] + Phosphate [mitochondrial matrix] <-> L-Malate [mitochondrial matrix] + Phosphate [cytoplasm]
   Genes: si:ch1073-100f3.2

29. Fumarate:thiosulfate antiport, mitochondrial
   Fumarate [cytoplasm] + Thiosulfate [mitochondrial matrix] <-> Fumarate [mitochondrial matrix] + Thiosulfate [cytoplasm]
   Genes: si:ch1073-100f3.2

30. Fumarate:sulfite antiport, mitochondrial
   Fumarate [cytoplasm] + Sulfite [mitochondrial matrix] <-> Fumarate [mitochondrial matrix] + Sulfite [cytoplasm]
   Genes: si:ch1073-100f3.2

31. Fumarate:sulfate antiport, mitochondrial
   Fumarate [cytoplasm] + Sulfate [mitochondrial matrix] <-> Fumarate [mitochondrial matrix] + Sulfate [cytoplasm]
   Genes: si:ch1073-100f3.2

32. fumarate transport, mitochondrial
   Fumarate [cytoplasm] + Phosphate [mitochondrial matrix] <-> Fumarate [mitochondrial matrix] + Phosphate [cytoplasm]
   Genes: si:ch1073-100f3.2

33. L-carnitine transport out of mitochondria via diffusion
   L-Carnitine [mitochondrial matrix] -> L-Carnitine [cytoplasm]
   Genes: slc25a20

34. cytidine facilated transport in mitochondria
   Cytidine [cytoplasm] <-> Cytidine [mitochondrial matrix]
   Genes: slc29a1a

35. deoxyguanosine transport in mitochondria
   Deoxyguanosine [cytoplasm] <-> Deoxyguanosine [mitochondrial matrix]

36. dATP transport via ADP antiport
   ADP [mitochondrial matrix] + DATP [cytoplasm] -> ADP [cytoplasm] + DATP [mitochondrial matrix]
   Genes: slc25a19

37. dATP transport via ATP antiport
   ATP [mitochondrial matrix] + DATP [cytoplasm] -> ATP [cytoplasm] + DATP [mitochondrial matrix]
   Genes: slc25a19

38. dUTP transport via ADP antiport
   ADP [mitochondrial matrix] + DUTP [cytoplasm] -> ADP [cytoplasm] + DUTP [mitochondrial matrix]
   Genes: slc25a19

39. dUTP transport via ATP antiport
   ATP [mitochondrial matrix] + DUTP [cytoplasm] -> ATP [cytoplasm] + DUTP [mitochondrial matrix]
   Genes: slc25a19

40. dTTP transport via ATP antiport
   ATP [mitochondrial matrix] + DTTP [cytoplasm] -> ATP [cytoplasm] + DTTP [mitochondrial matrix]
   Genes: slc25a19

41. dTTP transport via ADP antiport
   ADP [mitochondrial matrix] + DTTP [cytoplasm] -> ADP [cytoplasm] + DTTP [mitochondrial matrix]
   Genes: slc25a19

42. dCTP transport via ADP antiport
   ADP [mitochondrial matrix] + DCTP [cytoplasm] -> ADP [cytoplasm] + DCTP [mitochondrial matrix]
   Genes: slc25a19

43. dCTP transport via ATP antiport
   ATP [mitochondrial matrix] + DCTP [cytoplasm] -> ATP [cytoplasm] + DCTP [mitochondrial matrix]
   Genes: slc25a19

44. dGTP transport via ATP antiport
   ATP [mitochondrial matrix] + DGTP [cytoplasm] -> ATP [cytoplasm] + DGTP [mitochondrial matrix]
   Genes: slc25a19

45. dGTP transport via ADP antiport
   ADP [mitochondrial matrix] + DGTP [cytoplasm] -> ADP [cytoplasm] + DGTP [mitochondrial matrix]
   Genes: slc25a19

46. formaldehyde transport via diffusion (mitochondrial)
   Formaldehyde [mitochondrial matrix] <-> Formaldehyde [cytoplasm]

47. iron (II) transport
   Fe2+ [cytoplasm] + H+ [cytoplasm] -> Fe2+ [mitochondrial matrix] + H+ [mitochondrial matrix]

48. L-glutamine transport via electroneutral transporter
   L-Glutamine [cytoplasm] -> L-Glutamine [mitochondrial matrix]

49. L-glutamate reversible transport via proton symport, mitochondrial
   L-Glutamate [cytoplasm] + H+ [cytoplasm] <-> L-Glutamate [mitochondrial matrix] + H+ [mitochondrial matrix]
   Genes: zgc:92113 or si:dkey-201c1.2

50. aspartate-glutamate mitochondrial shuttle
   L-Aspartate [mitochondrial matrix] + L-Glutamate [cytoplasm] + H+ [cytoplasm] <-> L-Aspartate [cytoplasm] + L-Glutamate [mitochondrial matrix] + H+ [mitochondrial matrix]
   Genes: slc25a12

51. cysteinesulfinate-aspartate mitochondrial shuttle
   3-Sulfino-L-alanine [mitochondrial matrix] + L-Aspartate [cytoplasm] <-> 3-Sulfino-L-alanine [cytoplasm] + L-Aspartate [mitochondrial matrix]
   Genes: slc25a12

52. Glycine betaine transport via diffusion (mitochondria to cytosol)
   Glycine betaine [mitochondrial matrix] <-> Glycine betaine [cytoplasm]

53. glycerol-3-phosphate shuttle
   Glycerol 3-phosphate [cytoplasm] -> Glycerol 3-phosphate [mitochondrial matrix]

54. glycerol transport
   Glycerol [cytoplasm] <-> Glycerol [mitochondrial matrix]

55. glycine passive transport to mitochondria
   Glycine [cytoplasm] <-> Glycine [mitochondrial matrix]

56. guanosine facilated transport in mitochondria
   Guanosine [cytoplasm] <-> Guanosine [mitochondrial matrix]
   Genes: slc29a1a

57. hydrogen peroxide mitochondrial transport
   Hydrogen peroxide [cytoplasm] <-> Hydrogen peroxide [mitochondrial matrix]

58. H2O transport, mitochondrial
   H2O [cytoplasm] <-> H2O [mitochondrial matrix]
   Genes: aqp8a.1

59. Uncoupling protein
   H+ [cytoplasm] -> H+ [mitochondrial matrix]
   Genes: slc25a27 or ucp1

60. inosine facilated transport in mitochondria
   Inosine [cytoplasm] <-> Inosine [mitochondrial matrix]
   Genes: slc29a1a

61. leucine mitochondrial transport
   L-Leucine [cytoplasm] <-> L-Leucine [mitochondrial matrix]

62. Lysine mitochondrial transport via ornithine carrier
   H+ [mitochondrial matrix] + L-Lysine [cytoplasm] <-> H+ [cytoplasm] + L-Lysine [mitochondrial matrix]
   Genes: slc25a15a

63. L-lactate transport via diffusion (cytosol to mitochondria)
   L-Lactate [cytoplasm] -> L-Lactate [mitochondrial matrix]
   Genes: aqp9a

64. L-lactate transport, mitochondrial
   H+ [cytoplasm] + L-Lactate [cytoplasm] -> H+ [mitochondrial matrix] + L-Lactate [mitochondrial matrix]
   Genes: slc16a1b

65. ornithine mitochondrial transport via proton antiport
   H+ [cytoplasm] + Ornithine [mitochondrial matrix] <-> H+ [mitochondrial matrix] + Ornithine [cytoplasm]
   Genes: slc25a15a

66. ornithine mitochondrial transport exchange with citruline
   L-Citrulline [cytoplasm] + H+ [cytoplasm] + Ornithine [mitochondrial matrix] <-> L-Citrulline [mitochondrial matrix] + H+ [mitochondrial matrix] + Ornithine [cytoplasm]
   Genes: slc25a15a

67. citrulline mitochondrial transport via proton antiport
   L-Citrulline [mitochondrial matrix] <-> L-Citrulline [cytoplasm]
   Genes: slc25a15a

68. phosphatidylcholine flippase
   ATP [cytoplasm] + H2O [cytoplasm] + Phosphatidylcholine [mitochondrial matrix] -> ADP [cytoplasm] + H+ [cytoplasm] + Phosphatidylcholine [cytoplasm] + Phosphate [cytoplasm]
   Genes: atp10a

69. phosphate transporter, mitochondrial
   H+ [cytoplasm] + Phosphate [cytoplasm] -> H+ [mitochondrial matrix] + Phosphate [mitochondrial matrix]
   Genes: slc25a3a or slc25a3b

70. pyruvate mitochondrial transport via proton symport
   H+ [cytoplasm] + Pyruvate [cytoplasm] <-> H+ [mitochondrial matrix] + Pyruvate [mitochondrial matrix]
   Genes: slc16a1b

71. Sarcosine transport (mitochondrial)
   Sarcosine [cytoplasm] -> Sarcosine [mitochondrial matrix]

72. 5,6,7,8-Tetrahydrofolate transport, diffusion, mitochondrial
   5,6,7,8-Tetrahydrofolate [cytoplasm] <-> 5,6,7,8-Tetrahydrofolate [mitochondrial matrix]

73. thymd transport
   Thymidine [cytoplasm] <-> Thymidine [mitochondrial matrix]
   Genes: slc29a1a

74. uridine facilated transport in mitochondria
   Uridine [cytoplasm] <-> Uridine [mitochondrial matrix]
   Genes: slc29a1a

75. Valine reversible mitochondrial transport
   L-Valine [cytoplasm] <-> L-Valine [mitochondrial matrix]

76. Exchange carbon dioxide, mitochondrial
   CO2 [cytoplasm] <-> CO2 [mitochondrial matrix]

77. 3-Methyl-2-oxopentanoate mitochondrial transport via proton symport [mitochondria]
   H+ [cytoplasm] + (S)-3-Methyl-2-oxopentanoate [cytoplasm] -> H+ [mitochondrial matrix] + (S)-3-Methyl-2-oxopentanoate [mitochondrial matrix]

78. Aminoacetone transport [mitochondria]
   ammonioacetone [mitochondrial matrix] -> Aminoacetone [cytoplasm]

79. transport into the mitochondria from cytosol (L-proline) [mitochondria]
   L-Proline [cytoplasm] <-> L-Proline [mitochondrial matrix]

80. Diphosphate transport from cytosol to mitochondria
   Diphosphate [cytoplasm] <-> Diphosphate [mitochondrial matrix]

81. phosphatidylethanolamine scramblase
   Phosphatidylethanolamine [cytoplasm] <-> Phosphatidylethanolamine [mitochondrial matrix]

82. 3-methyl-2-oxobutanoate mitochondrial transport via proton symport
   H+ [cytoplasm] + 3-Methyl-2-oxobutanoate [cytoplasm] -> 3-Methyl-2-oxobutanoate [mitochondrial matrix] + H+ [mitochondrial matrix]

83. Hmgcoa transport mitochondria
   Hydroxymethylglutaryl CoA C27H39N7O20P3S [cytoplasm] <-> Hydroxymethylglutaryl CoA C27H39N7O20P3S [mitochondrial matrix]

84. dADP transport via dCDP antiport
   DADP [cytoplasm] + DCDP [mitochondrial matrix] -> DADP [mitochondrial matrix] + DCDP [cytoplasm]
   Genes: slc25a19

85. dUDP transport via dADP antiport
   DADP [mitochondrial matrix] + DUDP [cytoplasm] -> DADP [cytoplasm] + DUDP [mitochondrial matrix]
   Genes: slc25a19

86. dADP transport via dGDP antiport
   DADP [cytoplasm] + DGDP [mitochondrial matrix] -> DADP [mitochondrial matrix] + DGDP [cytoplasm]
   Genes: slc25a19

87. dTDP transport via dADP antiport
   DADP [mitochondrial matrix] + DTDP [cytoplasm] -> DADP [cytoplasm] + DTDP [mitochondrial matrix]
   Genes: slc25a19

88. dADP transport via ADP antiport
   ADP [mitochondrial matrix] + DADP [cytoplasm] -> ADP [cytoplasm] + DADP [mitochondrial matrix]
   Genes: slc25a19

89. dCDP transport via dADP antiport
   DADP [mitochondrial matrix] + DCDP [cytoplasm] -> DADP [cytoplasm] + DCDP [mitochondrial matrix]
   Genes: slc25a19

90. dADP transport via ATP antiport
   ATP [mitochondrial matrix] + DADP [cytoplasm] -> ATP [cytoplasm] + DADP [mitochondrial matrix]
   Genes: slc25a19

91. dGDP transport via dADP antiport
   DADP [mitochondrial matrix] + DGDP [cytoplasm] -> DADP [cytoplasm] + DGDP [mitochondrial matrix]
   Genes: slc25a19

92. dADP transport via dUDP antiport
   DADP [cytoplasm] + DUDP [mitochondrial matrix] -> DADP [mitochondrial matrix] + DUDP [cytoplasm]
   Genes: slc25a19

93. dUTP transport via dADP antiport
   DADP [mitochondrial matrix] + DUTP [cytoplasm] -> DADP [cytoplasm] + DUTP [mitochondrial matrix]
   Genes: slc25a19

94. dADP transport via dTDP antiport
   DADP [cytoplasm] + DTDP [mitochondrial matrix] -> DADP [mitochondrial matrix] + DTDP [cytoplasm]
   Genes: slc25a19

95. dTTP transport via dADP antiport
   DADP [mitochondrial matrix] + DTTP [cytoplasm] -> DADP [cytoplasm] + DTTP [mitochondrial matrix]
   Genes: slc25a19

96. dCTP transport via dADP antiport
   DADP [mitochondrial matrix] + DCTP [cytoplasm] -> DADP [cytoplasm] + DCTP [mitochondrial matrix]
   Genes: slc25a19

97. dGTP transport via dADP antiport
   DADP [mitochondrial matrix] + DGTP [cytoplasm] -> DADP [cytoplasm] + DGTP [mitochondrial matrix]
   Genes: slc25a19

98. dATP transport via dADP antiport
   DADP [mitochondrial matrix] + DATP [cytoplasm] -> DADP [cytoplasm] + DATP [mitochondrial matrix]
   Genes: slc25a19

99. dTDP transport via ATP antiport
   ATP [mitochondrial matrix] + DTDP [cytoplasm] -> ATP [cytoplasm] + DTDP [mitochondrial matrix]
   Genes: slc25a19

100. dUDP transport via dTDP antiport
   DTDP [mitochondrial matrix] + DUDP [cytoplasm] -> DTDP [cytoplasm] + DUDP [mitochondrial matrix]
   Genes: slc25a19

101. dTDP transport via ADP antiport
   ADP [mitochondrial matrix] + DTDP [cytoplasm] -> ADP [cytoplasm] + DTDP [mitochondrial matrix]
   Genes: slc25a19

102. dCDP transport via dTDP antiport
   DCDP [cytoplasm] + DTDP [mitochondrial matrix] -> DCDP [mitochondrial matrix] + DTDP [cytoplasm]
   Genes: slc25a19

103. dUDP transport via dCDP antiport
   DCDP [mitochondrial matrix] + DUDP [cytoplasm] -> DCDP [cytoplasm] + DUDP [mitochondrial matrix]
   Genes: slc25a19

104. dCDP transport via dUDP antiport
   DCDP [cytoplasm] + DUDP [mitochondrial matrix] -> DCDP [mitochondrial matrix] + DUDP [cytoplasm]
   Genes: slc25a19

105. dTDP transport via dCDP antiport
   DCDP [mitochondrial matrix] + DTDP [cytoplasm] -> DCDP [cytoplasm] + DTDP [mitochondrial matrix]
   Genes: slc25a19

106. dCDP transport via dGDP antiport
   DCDP [cytoplasm] + DGDP [mitochondrial matrix] -> DCDP [mitochondrial matrix] + DGDP [cytoplasm]
   Genes: slc25a19

107. dGDP transport via dCDP antiport
   DCDP [mitochondrial matrix] + DGDP [cytoplasm] -> DCDP [cytoplasm] + DGDP [mitochondrial matrix]
   Genes: slc25a19

108. dCDP transport via ADP antiport
   ADP [mitochondrial matrix] + DCDP [cytoplasm] -> ADP [cytoplasm] + DCDP [mitochondrial matrix]
   Genes: slc25a19

109. dATP transport via dCDP antiport
   DATP [cytoplasm] + DCDP [mitochondrial matrix] -> DATP [mitochondrial matrix] + DCDP [cytoplasm]
   Genes: slc25a19

110. dCDP transport via ATP antiport
   ATP [mitochondrial matrix] + DCDP [cytoplasm] -> ATP [cytoplasm] + DCDP [mitochondrial matrix]
   Genes: slc25a19

111. dUTP transport via dCDP antiport
   DCDP [mitochondrial matrix] + DUTP [cytoplasm] -> DCDP [cytoplasm] + DUTP [mitochondrial matrix]
   Genes: slc25a19

112. dTTP transport via dCDP antiport
   DCDP [mitochondrial matrix] + DTTP [cytoplasm] -> DCDP [cytoplasm] + DTTP [mitochondrial matrix]
   Genes: slc25a19

113. dCTP transport via dCDP antiport
   DCDP [mitochondrial matrix] + DCTP [cytoplasm] -> DCDP [cytoplasm] + DCTP [mitochondrial matrix]
   Genes: slc25a19

114. dGTP transport via dCDP antiport
   DCDP [mitochondrial matrix] + DGTP [cytoplasm] -> DCDP [cytoplasm] + DGTP [mitochondrial matrix]
   Genes: slc25a19

115. dUDP transport via dGDP antiport
   DGDP [mitochondrial matrix] + DUDP [cytoplasm] -> DGDP [cytoplasm] + DUDP [mitochondrial matrix]
   Genes: slc25a19

116. dGDP transport via ATP antiport
   ATP [mitochondrial matrix] + DGDP [cytoplasm] -> ATP [cytoplasm] + DGDP [mitochondrial matrix]
   Genes: slc25a19

117. dTDP transport via dGTP antiport
   DGDP [mitochondrial matrix] + DTDP [cytoplasm] -> DGDP [cytoplasm] + DTDP [mitochondrial matrix]
   Genes: slc25a19

118. dGDP transport via dUDP antiport
   DGDP [cytoplasm] + DUDP [mitochondrial matrix] -> DGDP [mitochondrial matrix] + DUDP [cytoplasm]
   Genes: slc25a19

119. dUTP transport via dGDP antiport
   DGDP [mitochondrial matrix] + DUTP [cytoplasm] -> DGDP [cytoplasm] + DUTP [mitochondrial matrix]
   Genes: slc25a19

120. dGDP transport via dTDP antiport
   DGDP [cytoplasm] + DTDP [mitochondrial matrix] -> DGDP [mitochondrial matrix] + DTDP [cytoplasm]
   Genes: slc25a19

121. dTTP transport via dGDP antiport
   DGDP [mitochondrial matrix] + DTTP [cytoplasm] -> DGDP [cytoplasm] + DTTP [mitochondrial matrix]
   Genes: slc25a19

122. dCTP transport via dGDP antiport
   DCTP [cytoplasm] + DGDP [mitochondrial matrix] -> DCTP [mitochondrial matrix] + DGDP [cytoplasm]
   Genes: slc25a19

123. dGTP transport via dGDP antiport
   DGDP [mitochondrial matrix] + DGTP [cytoplasm] -> DGDP [cytoplasm] + DGTP [mitochondrial matrix]
   Genes: slc25a19

124. dATP transport via dGDP antiport
   DATP [cytoplasm] + DGDP [mitochondrial matrix] -> DATP [mitochondrial matrix] + DGDP [cytoplasm]
   Genes: slc25a19

125. dTDP transport via dUDP antiport
   DTDP [cytoplasm] + DUDP [mitochondrial matrix] -> DTDP [mitochondrial matrix] + DUDP [cytoplasm]
   Genes: slc25a19

126. dUTP transport via dTDP antiport
   DTDP [mitochondrial matrix] + DUTP [cytoplasm] -> DTDP [cytoplasm] + DUTP [mitochondrial matrix]
   Genes: slc25a19

127. dTTP transport via dTDP antiport
   DTDP [mitochondrial matrix] + DTTP [cytoplasm] -> DTDP [cytoplasm] + DTTP [mitochondrial matrix]
   Genes: slc25a19

128. dATP transport via dTDP antiport
   DATP [cytoplasm] + DTDP [mitochondrial matrix] -> DATP [mitochondrial matrix] + DTDP [cytoplasm]
   Genes: slc25a19

129. dGTP transport via dTDP antiport
   DGTP [cytoplasm] + DTDP [mitochondrial matrix] -> DGTP [mitochondrial matrix] + DTDP [cytoplasm]
   Genes: slc25a19

130. dUDP transport via ADP antiport
   ADP [mitochondrial matrix] + DUDP [cytoplasm] -> ADP [cytoplasm] + DUDP [mitochondrial matrix]
   Genes: slc25a19

131. dUTP transport via dUDP antiport
   DUDP [mitochondrial matrix] + DUTP [cytoplasm] -> DUDP [cytoplasm] + DUTP [mitochondrial matrix]
   Genes: slc25a19

132. dUDP transport via ATP antiport
   ATP [mitochondrial matrix] + DUDP [cytoplasm] -> ATP [cytoplasm] + DUDP [mitochondrial matrix]
   Genes: slc25a19

133. dTTP transport via dUDP antiport
   DTTP [cytoplasm] + DUDP [mitochondrial matrix] -> DTTP [mitochondrial matrix] + DUDP [cytoplasm]
   Genes: slc25a19

134. dATP transport via dUDP antiport
   DATP [cytoplasm] + DUDP [mitochondrial matrix] -> DATP [mitochondrial matrix] + DUDP [cytoplasm]
   Genes: slc25a19

135. dCTP transport via dUDP antiport
   DCTP [cytoplasm] + DUDP [mitochondrial matrix] -> DCTP [mitochondrial matrix] + DUDP [cytoplasm]
   Genes: slc25a19

136. dGTP transport via dUDP antiport
   DGTP [cytoplasm] + DUDP [mitochondrial matrix] -> DGTP [mitochondrial matrix] + DUDP [cytoplasm]
   Genes: slc25a19

Genes: slc25a12, slc16a1b, slc29a1a, slc25a11, slc25a26, slc25a15a, slc25a5, slc25a6, slc25a4, slc25a1b, slc25a20, slc25a19, si:ch1073-100f3.2, zgc:92113, si:dkey-201c1.2, aqp8a.1, slc25a27, ucp1, aqp9a, atp10a, slc25a3a, slc25a3b